Achromobacter xylosoxidans GCA_001559195.2 (cristalzucsd/Achromobacter_xylosoxidans): Tyrosine, Tryptophan, and Phenylalanine Metabolism
Organism: Achromobacter xylosoxidans
22 reactions and 39 genes.
The model file names no subsystems; reactions are grouped by the subsystem or pathway that their identifiers have in BiGG, VMH, KEGG or MetaCyc, so a group may be only a fragment of its pathway.

1. 3-deoxy-D-arabino-heptulosonate 7-phosphate synthetase, EC 2.5.1.54
   Phosphoenolpyruvate + D-Erythrose 4-phosphate + H2O -> Phosphate + 2-Dehydro-3-deoxy-D-arabino-heptonate 7-phosphate  (cytoplasm)
   Genes: G_AMH06468__46__1 [AMH06468.1] or G_AUZ20180__46__1 [AUZ20180.1]

2. 3-dehydroquinate synthase, EC 4.2.3.4
   2-Dehydro-3-deoxy-D-arabino-heptonate 7-phosphate -> Phosphate + 3-Dehydroquinate  (cytoplasm)
   Genes: G_AMH05478__46__1 [AMH05478.1]

3. 3-dehydroquinate dehydratase, irreversible, EC 4.2.1.10
   3-Dehydroquinate -> 3-Dehydroshikimate + H2O  (cytoplasm)
   Genes: G_AMH05903__46__1 [AMH05903.1]

4. Shikimate dehydrogenase, EC 1.1.1.25, 1.1.1.282
   H+ + 3-Dehydroshikimate + Nicotinamide adenine dinucleotide phosphate - reduced <-> Shikimate + Nicotinamide adenine dinucleotide phosphate  (cytoplasm)
   Genes: G_AUZ19417__46__1 [AUZ19417.1] or G_AUZ19417__46__1 [AUZ19417.1] or G_AMH04526__46__1 [AMH04526.1] or G_AUZ19018__46__1 [AUZ19018.1]

5. Shikimate kinase, EC 2.7.1.71
   Shikimate + ATP -> H+ + ADP + Shikimate 5-phosphate  (cytoplasm)
   Genes: G_AMH05479__46__2 [AMH05479.2]

6. 3-phosphoshikimate 1-carboxyvinyltransferase, EC 2.5.1.19
   Phosphoenolpyruvate + Shikimate 5-phosphate <-> Phosphate + 5-O-(1-Carboxyvinyl)-3-phosphoshikimate  (cytoplasm)
   Genes: G_AUZ19731__46__1 [AUZ19731.1]

7. Chorismate synthase, EC 4.2.3.5
   5-O-(1-Carboxyvinyl)-3-phosphoshikimate -> Phosphate + Chorismate  (cytoplasm)
   Genes: G_AMH06654__46__1 [AMH06654.1]

8. Anthranilate synthase, EC 4.1.3.27
   Chorismate + L-Glutamine -> H+ + L-Glutamate + Anthranilate + Pyruvate  (cytoplasm)
   Genes: G_AUZ20429__46__1 [AUZ20429.1] and (G_AUZ19313__46__1 [AUZ19313.1] or G_AUZ19313__46__1 [AUZ19313.1] or G_AUZ19313__46__1 [AUZ19313.1])

9. Anthranilate phosphoribosyltransferase, EC 2.4.2.18
   Anthranilate + 5-Phospho-alpha-D-ribose 1-diphosphate -> N-(5-Phospho-D-ribosyl)anthranilate + Diphosphate  (cytoplasm)
   Genes: G_AUZ19312__46__1 [AUZ19312.1]

10. Phosphoribosylanthranilate isomerase (irreversible), EC 5.3.1.24
   N-(5-Phospho-D-ribosyl)anthranilate -> 1-(2-Carboxyphenylamino)-1-deoxy-D-ribulose 5-phosphate  (cytoplasm)
   Genes: G_AMH07525__46__2 [AMH07525.2] or G_AMH07525__46__2 [AMH07525.2]

11. Indole-3-glycerol-phosphate synthase, EC 4.1.1.48
   H+ + 1-(2-Carboxyphenylamino)-1-deoxy-D-ribulose 5-phosphate -> C'-(3-Indolyl)-glycerol 3-phosphate + H2O + CO2  (cytoplasm)
   Genes: G_AUZ19311__46__1 [AUZ19311.1]

12. Tryptophan synthase (indoleglycerol phosphate), EC 4.1.2.8, 4.2.1.20
   C'-(3-Indolyl)-glycerol 3-phosphate -> Glyceraldehyde 3-phosphate + Indole  (cytoplasm)
   Genes: (G_AUZ18401__46__1 [AUZ18401.1] or G_AUZ20455__46__1 [AUZ20455.1]) and (G_AUZ19671__46__1 [AUZ19671.1] or G_AUZ18400__46__1 [AUZ18400.1])

13. Tryptophanase (L-tryptophan), EC 4.1.99.1
   L-Tryptophan + H2O <-> Ammonium + Indole + Pyruvate  (cytoplasm)
   Genes: G_AMH06404__46__1 [AMH06404.1]

14. Tryptophan synthase (indole), EC 4.2.1.122, 4.2.1.20
   L-Serine + Indole -> L-Tryptophan + H2O  (cytoplasm)
   Genes: (G_AUZ20455__46__1 [AUZ20455.1] or G_AUZ18401__46__1 [AUZ18401.1]) and (G_AUZ19671__46__1 [AUZ19671.1] or G_AUZ18400__46__1 [AUZ18400.1])

15. Tryptophan synthase (indoleglycerol phosphate), EC 4.2.1.20
   L-Serine + C'-(3-Indolyl)-glycerol 3-phosphate -> Glyceraldehyde 3-phosphate + L-Tryptophan + H2O  (cytoplasm)
   Genes: (G_AUZ20455__46__1 [AUZ20455.1] or G_AUZ18401__46__1 [AUZ18401.1]) and (G_AUZ19671__46__1 [AUZ19671.1] or G_AUZ18400__46__1 [AUZ18400.1])

16. Phenylalanine transaminase, EC 2.6.1.57, 2.6.1.5, 2.6.1.9, 2.6.1.1
   2-Oxoglutarate + L-Phenylalanine <-> Phenylpyruvate + L-Glutamate  (cytoplasm)
   Genes: G_AMH05893__46__1 [AMH05893.1] or G_AUZ19581__46__1 [AUZ19581.1] or G_AUZ19974__46__1 [AUZ19974.1] or G_AUZ20298__46__1 [AUZ20298.1] or G_AUZ20256__46__1 [AUZ20256.1] or G_AUZ20256__46__1 [AUZ20256.1] or G_AUZ20520__46__1 [AUZ20520.1] or G_AUZ18417__46__1 [AUZ18417.1] or G_AUZ18493__46__1 [AUZ18493.1] or G_AMH04508__46__1 [AMH04508.1] or G_AUZ18678__46__1 [AUZ18678.1] or G_AUZ18678__46__1 [AUZ18678.1] or G_AUZ19059__46__1 [AUZ19059.1] or G_AMH05541__46__1 [AMH05541.1] or G_AMH06375__46__1 [AMH06375.1] or G_AMH04306__46__1 [AMH04306.1] or G_AMH05690__46__1 [AMH05690.1] or G_AMH06634__46__1 [AMH06634.1]

17. Tyrosine transaminase, EC 2.6.1.57, 2.6.1.5, 2.6.1.9, 2.6.1.1
   2-Oxoglutarate + L-Tyrosine <-> 3-(4-Hydroxyphenyl)pyruvate + L-Glutamate  (cytoplasm)
   Genes: G_AMH04306__46__1 [AMH04306.1] or G_AMH06122__46__1 [AMH06122.1]

18. Prephenate dehydratase, EC 4.2.1.91, 4.2.1.51
   H+ + Prephenate <-> Phenylpyruvate + H2O + CO2  (cytoplasm)
   Genes: G_AMH04196__46__1 [AMH04196.1]

19. Chorismate mutase, EC 5.4.99.5
   Chorismate -> Prephenate  (cytoplasm)

20. Prephenate dehydrogenase, EC 1.3.1.12
   Nicotinamide adenine dinucleotide + Prephenate -> 3-(4-Hydroxyphenyl)pyruvate + Nicotinamide adenine dinucleotide - reduced + CO2  (cytoplasm)
   Genes: G_AUZ19730__46__1 [AUZ19730.1]

21. Quinate dehydrogenase, EC 1.1.1.24, 1.1.1.282
   Nicotinamide adenine dinucleotide + Quinate -> 2 H+ + 3-Dehydroquinate + Nicotinamide adenine dinucleotide - reduced  (cytoplasm)
   Genes: G_AUZ19018__46__1 [AUZ19018.1]

22. Quinate dehydrogenase (NADP)
   Nicotinamide adenine dinucleotide phosphate + Quinate -> 2 H+ + 3-Dehydroquinate + Nicotinamide adenine dinucleotide phosphate - reduced  (cytoplasm)
   Genes: G_AUZ19018__46__1 [AUZ19018.1]

Genes: G_AUZ19417__46__1, G_AMH04526__46__1, G_AUZ19018__46__1, G_AMH06404__46__1, G_AUZ20455__46__1, G_AUZ18401__46__1, G_AUZ19671__46__1, G_AUZ18400__46__1, G_AUZ19731__46__1, G_AUZ20429__46__1, G_AUZ19313__46__1, G_AUZ19312__46__1, G_AMH06654__46__1, G_AUZ19311__46__1, G_AMH05903__46__1, G_AMH06468__46__1, G_AUZ20180__46__1, G_AMH05893__46__1, G_AUZ19581__46__1, G_AUZ19974__46__1, G_AUZ20298__46__1, G_AUZ20256__46__1, G_AUZ20520__46__1, G_AUZ18417__46__1, G_AUZ18493__46__1, G_AMH04508__46__1, G_AUZ18678__46__1, G_AUZ19059__46__1, G_AMH05541__46__1, G_AMH06375__46__1, G_AMH04306__46__1, G_AMH05690__46__1, G_AMH06634__46__1, G_AUZ19730__46__1, G_AMH07525__46__2, G_AMH06122__46__1, G_AMH05479__46__2, G_AMH05478__46__1, G_AMH04196__46__1